Cardiolipin Biosynthesis CL(14:1(11Z)/16:0/20:0/22:0) (PW010046)

Organism: Saccharomyces cerevisiae S288C
Source: YMDB

Reactions of these enzymes among the pathway's metabolites:
1. PA(14:1(11Z)/16:0) + Hydrogen Ion + Cytidine triphosphate => Pyrophosphate + CDP-DG(14:1(11Z)/16:0); enzyme: Phosphatidate cytidylyltransferase (CDS1), Phosphatidate cytidylyltransferase, mitochondrial (TAM41)
2. CDP-DG(14:1(11Z)/16:0) + Glycerol 3-phosphate => PGP(14:1(11Z)/16:0) + Hydrogen Ion + Cytidine monophosphate; enzyme: CDP-diacylglycerol--glycerol-3-phosphate 3-phosphatidyltransferase (PGS1)
3. PGP(14:1(11Z)/16:0) + Water => Phosphate + PG(14:1(11Z)/16:0); enzyme: Phosphatidylglycerophosphatase GEP4, mitochondrial (GEP4)
4. PG(14:1(11Z)/16:0) + CDP-DG(20:0/22:0) => Cytidine monophosphate + Hydrogen Ion + CL(14:1(11Z)/16:0/20:0/22:0); enzyme: Cardiolipin synthase (CRD1)
5. CL(14:1(11Z)/16:0/20:0/22:0) => 1-MLCL(0:0/16:0/16:0/16:0); enzyme: Cld1p (N1P9W4)
6. 2-MLCL(16:0/16:0/16:0/0:0) => CL(14:1(11Z)/16:0/20:0/22:0); enzyme: Taz1p (N1NWI7)

Proteins:
Probable 1-acyl-sn-glycerol-3-phosphate acyltransferase (SLC1, YDL052C, P33333); Glycerol-3-phosphate O-acyltransferase 1 (GPT1, YBL011W, P32784); Glycerol-3-phosphate O-acyltransferase 2 (GPT2, YKR067W, P36148); Lysophospholipid acyltransferase (ALE1, YOR175C, Q08548); CDP-diacylglycerol--glycerol-3-phosphate 3-phosphatidyltransferase (PGS1, YCL004W, P25578); Phosphatidate cytidylyltransferase (CDS1, YBR029C, P38221); Cardiolipin synthase (CRD1, YDL142C, Q07560); Lipase 5 (TGL5, YOR081C, Q12043); Lipase 4 (TGL4, YKR089C, P36165); Phosphatidylglycerophosphatase GEP4, mitochondrial (GEP4, YHR100C, P38812); Taz1p (N1NWI7); Cld1p (N1P9W4); Mitochondrial distribution and morphology protein 35 (MDM35, YKL053C-A, O60200); Mitochondrial distribution and morphology protein 10 (MDM10, YAL010C, P18409); Maintenance of mitochondrial morphology protein 1 (MMM1, YLL006W, P41800); Mitochondrial distribution and morphology protein 34 (MDM34, YGL219C, P53083); Phosphatidate cytidylyltransferase, mitochondrial (TAM41, YGR046W, P53230); Protein UPS1, mitochondrial (UPS1, YLR193C, Q05776); Lysophosphatidic acid:oleoyl-CoA acyltransferase 1 (LOA1, YPR139C, Q06508); Mitochondrial distribution and morphology protein 12 (MDM12, YOL009C, Q92328)

Metabolites:
Coenzyme A; Glycerol 3-phosphate; Pyrophosphate; LPA(16:0/0:0); Cytidine triphosphate; Palmityl-CoA; Dihydroxyacetone phosphate; Cytidine monophosphate; NADPH; NADP; hexadec-2-enoyl-CoA; palmitoyl-CoA; hydron; water; phosphate; PA(16:0/16:1(9Z)); CL(14:1(11Z)/16:0/20:0/22:0); 1-MLCL(0:0/16:0/16:0/16:0); 2-MLCL(16:0/16:0/16:0/0:0); CDP-DG(14:1(11Z)/16:0); CDP-DG(20:0/22:0); PA(14:1(11Z)/16:0); PGP(14:1(11Z)/16:0); PG(14:1(11Z)/16:0); Glycerone phosphate